Vitamin D metabolism in an organism or community that the file does not name
Subsystem of workspaceWorkingMsiModel25Aug (franciscozorrilla/Chalmers-iGEM2018), a genome-scale metabolic model of an organism or community that the file does not name. It holds 12 reactions.

reaction | equation | compartment | EC | gene rule | PMID
HMR 2114 | m02805c → m03142c | several | - | - | -
HMR_2115 | m02039c + m02555c + m02630c + m03142c → m01415c + m02040c + m02554c | several | 1.14.13.-, 1.14.13.159 | - | -
HMR_2129 | m01415c + m02039c + m02555c + m02630c → m00608c + m02040c + m02554c | several | 1.14.13.- | - | -
HMR_2131 | m00608c + m02039c + m02553c + m02630c → m00607c + m02040c + m02552c | several | 1.14.13.- | - | -
HMR_2133 | m00607c + m02630c → m00621c + m02041c | several | 1.14.13.- | - | -
HMR_2135 | m00621c + m02630c → m00622c + m02041c | several | 1.14.13.- | - | -
HMR_2138 | m01415c + m02039c + m02555c + m02630c → m00035c + m02040c + m02554c | several | 1.14.13.126 | - | -
HMR_2139 | m00035c + m02039c + m02553c + m02630c → m01416c + m02040c + m02552c | several | 1.14.13.126 | - | -
HMR_2142 | m01416c + m02555c + m02630c → m00612c + m02039c + m02040c + m02554c | several | 1.14.13.- | - | -
HMR_2144 | m00612c + m02039c + m02555c + m02630c → m00611c + m02040c + m02554c | several | 1.14.13.- | - | -
HMR_7996 | m02039c + m02555c + m02630c + m03141c → m00620m + m02040c + m02554c | several | 1.14.13.15 | - | -
HMR_8006 | m00035c + m02039c + m02555c + m02630c → m01416c + m02040c + m02554c | several | - | - | -